One subsystem of AGORA2 Campylobacter coli H56, a genome-scale metabolic model of Campylobacter coli H56, version 2.01: 7 reactions and 5 genes.

- L-gamma-Glutamyl-L-amino acid <=> 5-oxoprolinate + L-2-Amino acid in the cytosol. (5-L-Glutamyl)-L-amino-acid 5-glutamyltransferase (cyclizing), encoded by FOC43_RS02485.
- L-cysteinylglycine + H2O => L-cysteine + Glycine in the cytosol. Alanyl Aminopeptidase (Cys-Gly) (EC 3.4.11.1, 3.4.11.2, 3.4.11.23, 3.4.13.-, 3.4.13.18), encoded by CCO96_RS03065 or CCO96_RS04095 or CCO96_RS02755. Rhea 28786; KEGG R00899; MetaNetX MNXR95828.
- ATP + L-cysteine + L-glutamate => ADP + gamma-L-Glutamyl-L-cysteine + H+ + phosphate in the cytosol. Gamma-Glutamylcysteine Synthetase (EC 6.3.2.2), no gene assigned. Rhea 13288; KEGG R00894; MetaNetX MNXR100074.
- ATP + gamma-L-Glutamyl-L-cysteine + Glycine => ADP + Reduced glutathione + H+ + phosphate in the cytosol. Glutathione Synthetase (EC 6.3.2.3), no gene assigned. Rhea 13560; KEGG R00497; MetaNetX MNXR100450.
- gamma-L-Glutamyl-L-cysteine => 5-oxoprolinate + L-cysteine in the cytosol. (5-L-Glutamyl)-L-Amino-Acid 5-Glutamyltransferase (Cyclizing) (EC 2.3.2.4), encoded by FOC43_RS02485. KEGG R02743; MetaNetX MNXR105350.
- L-cysteinylglycine + L-glutamate => Reduced glutathione + H2O in the cytosol. Gamma-glutamyltransferase (EC 2.3.2.2), no gene assigned. MetaNetX MNXR31648.
- N1,N8-Bis(glutathionyl)spermidine + Hydroperoxide <=> H2O + ROH + Trypanothione disulfide in the cytosol. trypanothione:hydroperoxide oxidoreductase, encoded by WP_002816809.1.

Genes: FOC43_RS02485, CCO96_RS03065, CCO96_RS04095, CCO96_RS02755, WP_002816809.1

Subsystem: Glutathione metabolism